One subsystem of AGORA2 Escherichia coli KTE72, a genome-scale metabolic model of Escherichia coli KTE72, version 2.01: 16 reactions and 18 genes.

1. ATP phosphoribosyltransferase, EC 2.4.2.17
   ATP + 5-Phospho-alpha-D-ribose 1-diphosphate => Diphosphate + 1-(5-Phosphoribosyl)-ATP  (cytosol)
   Genes: 1182679.3.2264_1.peg

2. phosphoribosyl-ATP pyrophosphatase, EC 3.6.1.31
   Water + 1-(5-Phosphoribosyl)-ATP => proton + Diphosphate + 1-(5-Phosphoribosyl)-AMP  (cytosol)
   Genes: 1182679.3.2271_5_4.peg

3. phosphoribosyl-AMP cyclohydrolase, EC 3.5.4.19
   Water + 1-(5-Phosphoribosyl)-AMP => 1-(5-Phosphoribosyl)-5-[(5-phosphoribosylamino)methylideneamino]imidazole-4-carboxamide  (cytosol)
   Genes: 1182679.3.2271_5_4.peg

4. 1-(5-phosphoribosyl)-5-[(5-phosphoribosylamino)methylideneamino)imidazole-4-carboxamide isomerase, EC 5.3.1.16
   1-(5-Phosphoribosyl)-5-[(5-phosphoribosylamino)methylideneamino]imidazole-4-carboxamide <=> 5-[(5-phospho-1-deoxyribulos-1-ylamino)methylideneamino]-1-(5-phosphoribosyl)imidazole-4-carboxamide  (cytosol)
   Genes: 1182679.3.2269_6.peg

5. Imidazole-glycerol-3-phosphate synthase, EC 2.4.2.-
   L-glutamine + 5-[(5-phospho-1-deoxyribulos-1-ylamino)methylideneamino]-1-(5-phosphoribosyl)imidazole-4-carboxamide => 5-Amino-1-(5-Phospho-D-ribosyl)imidazole-4-carboxamide + D-erythro-1-(Imidazol-4-yl)glycerol 3-phosphate + L-glutamate + proton  (cytosol)
   Genes: 1182679.3.2268_7.peg

6. imidazoleglycerol-phosphate dehydratase, EC 4.2.1.19
   D-erythro-1-(Imidazol-4-yl)glycerol 3-phosphate => Water + 3-(Imidazol-4-yl)-2-oxopropyl phosphate  (cytosol)
   Genes: 1182679.3.2267_11_8.peg

7. Histidinol-phosphate aminotransferase (EC 2.6.1.9)
   2-Oxoglutarate + L-Histidinol phosphate <=> L-glutamate + 3-(Imidazol-4-yl)-2-oxopropyl phosphate  (cytosol)
   Genes: 1182679.3.2266_9.peg

8. formimidoylglutamase, EC 3.5.3.8
   N-Formimidoyl-L-glutamate + Water + proton => Formamide + L-glutamate  (cytosol)
   Genes: A1UG_RS22750

9. histidinol-phosphatase, EC 3.1.3.15
   Water + L-Histidinol phosphate => L-Histidinol + hydrogenphosphate  (cytosol)
   Genes: 1182679.3.2267_11_8.peg

10. histidinol dehydrogenase, EC 1.1.1.23
   Water + L-Histidinol + 2 Nicotinamide adenine dinucleotide => 3 proton + L-histidine + 2 Nicotinamide adenine dinucleotide - reduced  (cytosol)
   Genes: 1182679.3.2265_15.peg

11. Histidine Decarboxylase, EC 4.1.1.22, 4.1.1.28
   proton + L-histidine => Carbon dioxide + Histamine  (cytosol)
   Genes: A1UG_RS00090 or WP_001005579.1

12. L-histidinol:NAD+ oxidoreductase
   L-Histidinol + Nicotinamide adenine dinucleotide <=> proton + L-Histidinal + Nicotinamide adenine dinucleotide - reduced  (cytosol)
   Genes: (A1UG_RS10755 or WP_001350335.1) or (WP_001350335.1 or A1UG_RS10755)

13. L-histidinal:NAD+ oxidoreductase
   Water + L-Histidinal + Nicotinamide adenine dinucleotide => 2 proton + L-histidine + Nicotinamide adenine dinucleotide - reduced  (cytosol)
   Genes: (WP_001350335.1 or A1UG_RS10755) or (A1UG_RS10755 or WP_001350335.1)

14. Imidazole Acetaldeyde Dehydrogenase, EC 1.2.1.3
   Water + imidazole-4-acetaldehyde + Nicotinamide adenine dinucleotide => 2 proton + imidazol-4-ylacetate + Nicotinamide adenine dinucleotide - reduced  (cytosol)
   Genes: WP_000115980.1 or WP_001075697.1 or WP_000153502.1 or WP_001561200.1

15. iad[c] amidohydrolase, EC 3.5.1.4
   Water + Indole-3-acetamide => indole-3-acetate + Ammonium  (cytosol)
   Genes: A1UG_RS19925

16. N-Formyl-L-aspartate amidohydrolase
   Water + N-Formyl-L-aspartate <=> L-aspartate + Formate  (cytosol)
   Genes: A1UG_RS12365

Genes: 1182679.3.2264_1.peg, A1UG_RS22750, A1UG_RS00090, WP_001005579.1, 1182679.3.2265_15.peg, A1UG_RS10755, WP_001350335.1, 1182679.3.2267_11_8.peg, 1182679.3.2266_9.peg, 1182679.3.2268_7.peg, WP_000115980.1, WP_001075697.1, WP_000153502.1, WP_001561200.1, A1UG_RS19925, A1UG_RS12365, 1182679.3.2271_5_4.peg, 1182679.3.2269_6.peg

Subsystem: Histidine metabolism